Pentose phosphate pathway in Pseudomonas aeruginosa
Subsystem of Pseudomonas_aeruginosa_W91453_SEED_model (liaochen1988/Source_code_for_Pseudomonas_Metabolomics_Paper), a genome-scale metabolic model of Pseudomonas aeruginosa. It holds 14 reactions and 19 genes.
The model file names no subsystems; reactions are grouped by the subsystem or pathway that their identifiers have in BiGG, VMH, KEGG or MetaCyc, so a group may be only a fragment of its pathway.

reaction | equation | compartment | EC | gene rule | PMID
rxn00772_c0: ATP:D-ribose 5-phosphotransferase | ATP + D-Ribose <=> ADP + H+ + ribose-5-phosphate | cytosol_0 | 2.7.1.15 | fig|287.6639.peg.3728 | -
rxn00770_c0: ATP D ribose 5 phosphate diphosphotransferase | ATP + ribose-5-phosphate <=> AMP + H+ + PRPP | cytosol_0 | 2.7.6.1 | fig|287.6639.peg.5785 | -
rxn01200_c0: Sedoheptulose 7 phosphate D glyceraldehyde 3 phosphate glycolaldehyde transferase | Glyceraldehyde3-phosphate + Sedoheptulose7-phosphate <=> ribose-5-phosphate + D-Xylulose5-phosphate | cytosol_0 | 2.2.1.1 | fig|287.6639.peg.593 | -
rxn01116_c0: D-Ribulose-5-phosphate 3-epimerase | D-Ribulose5-phosphate <=> D-Xylulose5-phosphate | cytosol_0 | 5.1.3.1 | fig|287.6639.peg.654 or fig|287.6639.peg.6367 | -
rxn01187_c0: D Xylulose 5 phosphate D glyceraldehyde 3 phosphate lyase adding phosphate acetyl phosphate forming | Phosphate + D-Xylulose5-phosphate => H2O + Glyceraldehyde3-phosphate + Acetylphosphate | cytosol_0 | 4.1.2.22, 4.1.2.9 | fig|287.6639.peg.1499 or fig|287.6639.peg.2547 | -
rxn03884_c0: 2 dehydro 3 deoxy D gluconate 6 phosphate D glyceraldehyde 3 phosphate lyase | 2-Keto-3-deoxy-6-phosphogluconate <=> Pyruvate + Glyceraldehyde3-phosphate | cytosol_0 | 4.1.2.-, 4.1.2.14 | (fig|287.6639.peg.1975 or fig|287.6639.peg.1933) and (fig|287.6639.peg.1975 or fig|287.6639.peg.1933) | -
rxn01333_c0: sedoheptulose 7 phosphate D glyceraldehyde 3 phosphate glyceronetransferase | Glyceraldehyde3-phosphate + Sedoheptulose7-phosphate <=> D-fructose-6-phosphate + D-Erythrose4-phosphate | cytosol_0 | 2.2.1.2 | fig|287.6639.peg.2869 | -
rxn08647_c0: ATP R glycerate 2 phosphotransferase | ATP + Glycerate <=> ADP + H+ + 2-Phospho-D-glycerate | cytosol_0 | 2.7.1.-, 2.7.1.165, 2.7.1.31 | fig|287.6639.peg.6765 | -
rxn01987_c0: Deoxyribokinase | ADP + H+ + deoxyribose-5-phosphate <=> ATP + Thyminose | cytosol_0 | 2.7.1.15 | fig|287.6639.peg.3728 | -
rxn01279_c0: D-Gluconate:(acceptor) 2-oxidoreductase | FAD + H+ + GLCN <=> 2-Dehydro-D-gluconate + FADH2 | cytosol_0 | 1.1.99.3 | fig|287.6639.peg.3334 or fig|287.6639.peg.3335 or fig|287.6639.peg.3333 | -
rxn01275_c0: ATP:D-Gluconate 6-phosphotransferase | ATP + GLCN <=> ADP + H+ + 6-Phospho-D-gluconate | cytosol_0 | 2.7.1.12 | fig|287.6639.peg.3276 or fig|287.6639.peg.3276 | -
rxn01477_c0: 6 Phospho D gluconate hydro lyase2 dehydro 3 deoxy 6 phospho D gluconate forming | 6-Phospho-D-gluconate => H2O + 2-Keto-3-deoxy-6-phosphogluconate | cytosol_0 | 4.2.1.12 | fig|287.6639.peg.1920 | -
rxn01975_c0: beta-D-Glucose-6-phosphate:NADP+ 1-oxoreductase | NADP + beta-D-Glucose 6-phosphate <=> NADPH + H+ + 6-phospho-D-glucono-1-5-lactone | cytosol_0 | 1.1.1.49 | fig|287.6639.peg.1931 or fig|287.6639.peg.6685 | -
rxn01476_c0: 6-Phospho-D-glucono-1,5-lactone lactonohydrolase | H2O + 6-phospho-D-glucono-1-5-lactone => H+ + 6-Phospho-D-gluconate | cytosol_0 | 3.1.1.31 | fig|287.6639.peg.1932 | -